Valine, leucine and isoleucine biosynthesis in Yersinia pestis (strain Z176003)
Subsystem of Path2Models BMID000000141048, a genome-scale metabolic model of Yersinia pestis (strain Z176003). It holds 24 reactions and 16 genes.
The model assigns no subsystems; reactions are grouped by the KEGG pathway of their KEGG reaction, so a group may be only a fragment of its pathway. Arrows are two-way because the pipeline did not curate directions.

reaction | equation | compartment | EC | gene rule | PMID
MNXR15483_i: R03898 | H2O + citraconate(2-) <=> D-erythro-3-methylmalate(2-) | intracellular | 4.2.1.35 | YPZ3_0512 or YPZ3_0513 | -
MNXR14719_i: (2R,3S)-3-methylmalate:NAD+ oxidoreductase | NADH(2-) + CO(2) + 2-oxobutanoate <=> D-erythro-3-methylmalate(2-) + NAD(+) | intracellular | 1.1.1.85, 1.1.1.n5 | YPZ3_0514 | -
MNXR3132_i: 3-Isopropylmalate:NAD+ oxidoreductase | H(+) + NADH(2-) + (2S)-2-isopropyl-3-oxosuccinate(2-) <=> NAD(+) + (2R,3S)-3-isopropylmalate(2-) | intracellular | 1.1.1.85 | YPZ3_0514 | -
MNXR3133_i: 3-Isopropylmalate hydro-lyase | (2R,3S)-3-isopropylmalate(2-) <=> 2-isopropylmaleate(2-) + H2O | intracellular | 4.2.1.33 | YPZ3_0512 or YPZ3_0513 | -
MNXR3134_i: 2-Isopropylmalate hydro-lyase | (2S)-2-isopropylmalate(2-) <=> 2-isopropylmaleate(2-) + H2O | intracellular | 4.2.1.33 | YPZ3_0512 or YPZ3_0513 | -
MNXR5732_i: L-leucine:NAD+ oxidoreductase (deaminating) | H(+) + NADH(2-) + NH4(+) + 4-methyl-2-oxopentanoate <=> L-leucine zwitterion + H2O + NAD(+) | intracellular | 1.4.1.9 | YPZ3_3441 | -
MNXR31792_i: L-Leucine:2-oxoglutarate aminotransferase | 4-methyl-2-oxopentanoate + L-glutamate <=> L-leucine zwitterion + 2-oxoglutarate | intracellular | 2.6.1.42, 2.6.1.6, 2.6.1.67 | YPZ3_3441 | -
MNXR32586_i: L-Valine:2-oxoglutarate aminotransferase | 3-methyl-2-oxobutanoate + L-glutamate <=> L-valine zwitterion + 2-oxoglutarate | intracellular | 2.6.1.42, 2.6.1.6 | YPZ3_3441 or YPZ3_2261 or YPZ3_3501 | -
MNXR31743_i: L-Isoleucine:2-oxoglutarate aminotransferase | 2-oxoglutarate + L-isoleucine zwitterion <=> (S)-3-methyl-2-oxovalerate + L-glutamate | intracellular | 2.6.1.42, 2.6.1.67 | YPZ3_3441 | -
MNXR1536_i: (R)-2,3-Dihydroxy-3-methylpentanoate hydro-lyase | H2O + (S)-3-methyl-2-oxovalerate <=> (2R,3R)-2,3-dihydroxy-3-methylpentanoate | intracellular | 4.2.1.9 | YPZ3_3440 | -
MNXR15892_i: (R)-2,3-Dihydroxy-3-methylpentanoate:NADP+ oxidoreductase (isomerizing) | H(+) + (R)-3-hydroxy-3-methyl-2-oxopentanoate + NADPH <=> (2R,3R)-2,3-dihydroxy-3-methylpentanoate + NADP(+) | intracellular | 1.1.1.86 | YPZ3_3434 | -
MNXR15675_i: (R)-2,3-Dihydroxy-3-methylbutanoate:NADP+ oxidoreductase (isomerizing) | H(+) + 3-hydroxy-3-methyl-2-oxobutanoate + NADPH <=> NADP(+) + 2,3-dihydroxy-3-methylbutanoate | intracellular | 1.1.1.86 | YPZ3_3434 | -
MNXR1535_i: 2,3-Dihydroxy-3-methylbutanoate hydro-lyase | 2,3-dihydroxy-3-methylbutanoate <=> H2O + 3-methyl-2-oxobutanoate | intracellular | 4.2.1.9 | YPZ3_3440 | -
MNXR3135_i: acetyl-CoA:3-methyl-2-oxobutanoate C-acetyltransferase (thioester-hydrolysing, carboxymethyl-forming) | H2O + acetyl-CoA(4-) + 3-methyl-2-oxobutanoate <=> H(+) + CoA + (2S)-2-isopropylmalate(2-) | intracellular | 2.3.3.13, 4.1.3.12 | YPZ3_0515 | -
MNXR5342_i: L-Valine:pyruvate aminotransferase | 3-methyl-2-oxobutanoate + L-alanine zwitterion <=> L-valine zwitterion + pyruvate | intracellular | 2.6.1.66 | YPZ3_2261 or YPZ3_3501 or YPZ3_3441 | -
MNXR385_i: pyruvate:2-oxobutanoate acetaldehydetransferase (decarboxylating) | H(+) + 2-oxobutanoate + pyruvate <=> (S)-2-hydroxy-2-ethyl-3-oxobutanoate + CO(2) | intracellular | 2.2.1.6, 4.1.3.18 | YPZ3_0519 or YPZ3_0520 or YPZ3_1577 or YPZ3_1578 or YPZ3_3442 | -
MNXR15893_i: (S)-2-Aceto-2-hydroxybutanoate:NADP+ oxidoreductase (isomerizing) | (S)-2-hydroxy-2-ethyl-3-oxobutanoate <=> (R)-3-hydroxy-3-methyl-2-oxopentanoate | intracellular | 1.1.1.86, 5.4.99.3 | YPZ3_3434 | -
MNXR392_i: pyruvate:pyruvate acetaldehydetransferase (decarboxylating) | H(+) + 2 pyruvate <=> CO(2) + 2-acetyllactate | intracellular | 2.2.1.6, 4.1.3.18 | YPZ3_0519 or YPZ3_0520 or YPZ3_1577 or YPZ3_1578 or YPZ3_3442 | -
MNXR6714_i: 2-Acetolactate methylmutase | 3-hydroxy-3-methyl-2-oxobutanoate <=> 2-acetyllactate | intracellular | 1.1.1.86, 5.4.99.3 | YPZ3_3434 | -
MNXR3962_i: R01652 | H(+) + (2S)-2-isopropyl-3-oxosuccinate(2-) <=> CO(2) + 4-methyl-2-oxopentanoate | intracellular | 1.1.1.85 | YPZ3_0514 | -
MNXR14818_i: L-Valine:NAD+ oxidoreductase(deaminating) | H(+) + NADH(2-) + NH4(+) + 3-methyl-2-oxobutanoate <=> L-valine zwitterion + H2O + NAD(+) | intracellular | 1.4.1.23, 1.4.1.9 | YPZ3_2261 or YPZ3_3441 or YPZ3_3501 | -
MNXR14982_i: L-Isoleucine:NAD+ oxidoreductase(deaminating) | H2O + L-isoleucine zwitterion + NAD(+) <=> H(+) + NADH(2-) + NH4(+) + (S)-3-methyl-2-oxovalerate | intracellular | 1.4.1.9 | YPZ3_3441 | -
MNXR5058_i: L-threonine ammonia-lyase (2-oxobutanoate-forming) | NH4(+) + 2-oxobutanoate <=> L-threonine zwitterion | intracellular | 4.3.1.19 | YPZ3_3439 or YPZ3_3508 | -
MNXR7636_i: (R)-2-Methylmalate hydro-lyase | H2O + citraconate(2-) <=> D-citramalate(2-) | intracellular | 4.2.1.35 | YPZ3_0512 or YPZ3_0513 | -

Genes: YPZ3_3439, YPZ3_3508, YPZ3_3441, YPZ3_2261, YPZ3_3501, YPZ3_0512, YPZ3_0513, YPZ3_0514, YPZ3_3434, YPZ3_0515, YPZ3_3440, YPZ3_0519, YPZ3_0520, YPZ3_1577, YPZ3_1578, YPZ3_3442